TCA cycle in Advenella mimigardefordensis DPN7
Subsystem of EMBL GEMs Advenella mimigardefordensis DPN7, a genome-scale metabolic model of Advenella mimigardefordensis DPN7. It holds 3 reactions and 3 genes.
The model file names no subsystems; reactions are grouped by the subsystem or pathway that their identifiers have in BiGG, VMH, KEGG or MetaCyc, so a group may be only a fragment of its pathway.

1. Pyruvate carboxylase (PC), EC 6.4.1.1
   ATP + Bicarbonate + Pyruvate => ADP + H+ + Oxaloacetate + Phosphate  (cytosol)
   Genes: WP_025371330.1

2. Pyruvate dehydrogenase (dihydrolipoamide dehydrogenase) reversible (PDHcr), EC 1.8.1.4
   NAD+ + Dihydrolipoamide => H+ + NADH + Lipoamide  (cytosol)
   Genes: WP_025372058.1

3. Oxoglutarate dehydrogenase (lipoamide) (AKGDa), EC 1.2.4.2
   2-Oxoglutarate + H+ + Lipoamide <=> CO2 + S Succinyldihydrolipoamide  (cytosol)
   Genes: WP_025372056.1